4 hydroxyphenylacetate catabolism in Halomonas elongata
Subsystem of Halomonas_elongata_ModelV4 (EnuhBlaise/Halomonas-elongata-Genome-Scale-Model), a genome-scale metabolic model of Halomonas elongata. It holds 8 reactions and 9 genes.
The model file names no subsystems; reactions are grouped by the subsystem or pathway that their identifiers have in BiGG, VMH, KEGG or MetaCyc, so a group may be only a fragment of its pathway.

- FADH2 + O2 + 4-Hydroxyphenylacetate => FAD + H2O + 3-4-Dihydroxyphenylacetate in the cytosol. 4 hydroxyphenylacetate 3 monooxygenase FADH2 (EC 1.14.14.9), encoded by fig_6666666_879901_peg_3047.
- O2 + 3-4-Dihydroxyphenylacetate => H+ + 2-Hydroxy-5-carboxymethylmuconate-Semialdehyde in the cytosol. 3 4 dihydroxyphenylacetate 2 3 dioxygenase (EC 1.13.11.15), encoded by fig_6666666_879901_peg_2893.
- H2O + NAD+ + 2-Hydroxy-5-carboxymethylmuconate-Semialdehyde => 2 H+ + NADH + 5-Carboxymethyl-2-hydroxymuconate in the cytosol. 4 carboxy 2 hydroxymuconate 6 semialdehyde dehydrogenase (EC 1.2.1.60), encoded by fig_6666666_879901_peg_3013 or fig_6666666_879901_peg_957.
- 5-Carboxymethyl-2-hydroxymuconate => 5-Carboxy-2-oxohept-3-enedioate in the cytosol. 5 carboxymethyl 2 hydroxymuconate delta isomerase (EC 5.3.3.10), encoded by fig_6666666_879901_peg_2148.
- H+ + 5-Carboxy-2-oxohept-3-enedioate => CO2 + 2-Hydroxyhepta-2-4-dienedioate in the cytosol. 5 carboxy 2 oxohept 3 enedioate decarboxylation, encoded by fig_6666666_879901_peg_3113 or fig_6666666_879901_peg_3338.
- H2O + 2-Hydroxyhepta-2-4-dienedioate => 4-Hydroxy-2-ketopimelate in the cytosol. 2hh24dd hydratase, no gene assigned.
- 4-Hydroxy-2-ketopimelate => Pyruvate + Succinic semialdehyde in the cytosol. 4h2kpi Lyase (EC 4.1.2.52), encoded by fig_6666666_879901_peg_3101.
- H+ + NADH + O2 + 4-Hydroxyphenylacetate => H2O + NAD+ + 3-4-Dihydroxyphenylacetate in the cytosol. 4 hydroxyphenylacetate 3 monooxygenase nadh (EC 1.14.14.9), encoded by fig_6666666_879901_peg_3047 or fig_6666666_879901_peg_3191.

Genes: fig_6666666_879901_peg_3101, fig_6666666_879901_peg_3047, fig_6666666_879901_peg_3013, fig_6666666_879901_peg_957, fig_6666666_879901_peg_2148, fig_6666666_879901_peg_2893, fig_6666666_879901_peg_3191, fig_6666666_879901_peg_3113, fig_6666666_879901_peg_3338